1637507.0 (lanl/friendlyNets), a genome-scale metabolic model of Heliobacterium sp. N15.MGS-306: subsystems with one or two reactions
The model file names no subsystems; reactions are grouped by the subsystem or pathway that their identifiers have in BiGG, VMH, KEGG or MetaCyc, so a group may be only a fragment of its pathway.

Biosynthesis of siderophore group nonribosomal peptides
- H2O + Isochorismate -> Pyruvate + 2,3-Dihydroxy-2,3-dihydrobenzoate in the cytosol. Isochorismate pyruvate-hydrolase (EC 3.3.2.1), encoded by MBC9784246.1.

Benzoate degradation
- NADP + (S)-3-Hydroxybutyryl-CoA <-> NADPH + Acetoacetyl-CoA + H+ in the cytosol. (S)-3-Hydroxybutanoyl-CoA:NADP+ oxidoreductase (EC 1.1.1.157), encoded by MBC9784974.1.

Lysine degradation
- L-Lysine + H+ -> CO2 + Cadaverine in the cytosol. L-lysine carboxy-lyase (cadaverine-forming) (EC 4.1.1.18), encoded by MBC9784155.1.
- 2-Oxo-6-aminocaproate -> delta1-Piperideine-2-carboxylate + H2O + H+ in the cytosol. 6-Amino-2-oxohexanoate cyclation, no gene assigned.

Pentose and glucuronate interconversions
- UTP + Glucose-1-phosphate -> PPi + UDP-glucose in the cytosol. UTP:alpha-D-glucose-1-phosphate uridylyltransferase (EC 2.7.7.9), encoded by MBC9784505.1.
- 2 NAD + UDP-glucose + H2O <-> 2 NADH + UDPglucuronate + 3 H+ in the cytosol. UDP-glucose:NAD+ 6-oxidoreductase (EC 1.1.1.22), encoded by MBC9783733.1.

glycerol-3-phosphate to cytochrome bo oxidase electron transfer
- Glycerol-3-phosphate + Ubiquinone-8 -> Glycerone-phosphate + Ubiquinol-8 in the cytosol. sn-glycerol 3-phosphate:ubiquinone-8 oxidoreductase (EC 1.1.5.3, 1.1.99.5), encoded by MBC9785705.1 or (MBC9785703.1 and MBC9785704.1).
- Glycerol-3-phosphate + 2-Demethylmenaquinone 8 -> Glycerone-phosphate + 2-Demethylmenaquinol 8 in the cytosol. anaerobic glycerol-3-phosphate dehydrogenase (EC 1.1.5.3, 1.1.99.5), encoded by MBC9785703.1 and MBC9785704.1.

(aminomethyl)phosphonate degradation
- H2O + PPi -> 2 Phosphate + H+ in the cytosol. diphosphate phosphohydrolase (EC 3.6.1.1), encoded by MBC9785610.1.

Taurine and hypotaurine metabolism
- ATP + Acetate <-> Acetylphosphate + ADP in the cytosol. ATP:acetate phosphotransferase (EC 2.7.2.1, 2.7.2.15), encoded by MBC9783351.1.

Polycyclic aromatic hydrocarbon degradation
- 1-Hydroxy-2-naphthoate + NADH + O2 + 2 H+ -> 1,2-Naphthalenediol + H2O + NAD + CO2 in the cytosol. 1-hydroxy-2-naphthoate,NADH:oxygen oxidoreductase (2-hydroxylating, decarboxylating) (EC 1.14.13.1, 1.14.13.135), encoded by MBC9784475.1.

poly(ribitol phosphate) wall teichoic acid biosynthesis I (B. subtilis)
- UDP-N-acetyl-D-mannosamine + Undecaprenyl diphospho N-acetyl-glucosamine <-> N-Acetyl-beta-D-mannosaminyl-1,4-N-acetyl-D- glucosaminyldiphosphoundecaprenol + UDP in the cytosol. UDP-N-acetyl-D-mannosamine:N-acetyl-beta-D-glucosaminyldiphosphoundecaprenol beta-1,4-N-acetylmannosaminyltransferase (EC 2.4.1.187), encoded by MBC9784497.1.

L-lysine biosynthesis I
- L-Aspartate4-semialdehyde + Pyruvate -> Dihydrodipicolinate + 2 H2O + H+ in the cytosol. L-Aspartate-4-semialdehyde hydro-lyase (adding pyruvate and cyclizing) (EC 4.2.1.52), encoded by MBC9786023.1.

glycerol degradation I
- Glycerol [cytosol] <-> Glycerol [extracellular space]. glycerol transport in/out via diffusion reversible, encoded by MBC9785701.1.

Aminobenzoate degradation
- Benzamide + H2O -> Benzoate + NH3 in the cytosol. Acylamide aminohydrolase (EC 3.5.1.4), encoded by MBC9782898.1.
- 4-Nitrophenyl phosphate + H2O -> PNP + Phosphate in the cytosol. 4-Nitrophenyl phosphate phosphohydrolase (EC 3.1.3.1, 3.1.3.2, 3.1.3.41), encoded by MBC9786587.1.

superoxide radicals degradation
- O2 + H2O2 -> 2 O2- + 2 H+ in the cytosol. Superoxide:superoxide oxidoreductase (EC 1.15.1.1), encoded by MBC9783162.1.

Aminoacyl-tRNA biosynthesis
- tRNA(Pro) + ATP + L-Proline -> L-Prolyl-tRNA(Pro) + PPi + AMP + 2 H+ in the cytosol. L-Proline:tRNA(Pro) ligase (AMP-forming) (EC 6.1.1.15), encoded by MBC9783456.1.

Dioxin degradation
- SALC + NADH + O2 + 2 H+ -> Catechol + H2O + NAD + CO2 in the cytosol. salicylate,NADH:oxygen oxidoreductase (1-hydroxylating, decarboxylating) (EC 1.14.13.1), encoded by MBC9784475.1.

rubber biosynthesis
- Farnesyldiphosphate + Isopentenyldiphosphate -> trans,trans,cis-Geranylgeranyl diphosphate + PPi + H+ in the cytosol. Farnesyl diphosphate:Isopentenyl diphosphate farnesyl cistransferase (EC 2.5.1.-), encoded by MBC9783450.1.

glycerol degradation V
- Glycerone + Phosphoenolpyruvate <-> Pyruvate + Glycerone-phosphate in the cytosol. Phosphoenolpyruvate:glycerone phosphotransferase (EC 2.7.1.121), encoded by MBC9786058.1 or MBC9786057.1 or MBC9786059.1 or MBC9786060.1 or MBC9786058.1.

Glutathione metabolism
- H2O + Cys-Gly <-> Glycine + L-Cysteine in the cytosol. L-cysteinylglycine dipeptidase (EC 3.4.11.1, 3.4.11.2, 3.4.11.23), encoded by MBC9785275.1 or MBC9784914.1.

ATP biosynthesis
- ADP [cytosol] + Phosphate [cytosol] + 4 H+ [extracellular space] <-> H2O [cytosol] + ATP [cytosol] + 3 H+ [cytosol]. F(1)-ATPase (EC 3.6.3.14, 7.1.2.2), encoded by MBC9784519.1 or MBC9784521.1 or MBC9784520.1 or (MBC9784518.1 and MBC9784515.1 and MBC9784523.1 and MBC9784516.1 and MBC9784514.1 and MBC9784517.1).

Tyrosine metabolism
- Acetoacetate + H+ + Fumarate <-> Fumarylacetoacetate + H2O in the cytosol. 4-fumarylacetoacetate fumarylhydrolase (EC 3.7.1.2), encoded by MBC9783694.1.

adenosylcobalamin biosynthesis II (aerobic)
- S-Adenosyl-L-methionine + UroporphyrinogenIII <-> Precorrin 1 + S-Adenosyl-homocysteine + H+ in the cytosol. S-adenosyl-L-methionine:uroporphyrinogen-III C-methyltransferase (EC 2.1.1.107), encoded by MBC9783172.1.
- S-Adenosyl-L-methionine + Precorrin 1 <-> S-Adenosyl-homocysteine + Precorrin 2 in the cytosol. S-adenosyl-L-methionine:precorrin-1 C-methyltransferase (EC 2.1.1.107), encoded by MBC9783172.1.

D-Alanine metabolism
- L-Alanine <-> D-Alanine in the cytosol. alanine racemase (EC 5.1.1.1), encoded by MBC9784548.1 or MBC9783651.1.
- ATP + 2 D-Alanine -> ADP + Phosphate + H+ + Ala-Ala in the cytosol. D-AlanineD-Alanine ligase (ADP-forming) (EC 6.3.2.4), encoded by MBC9786228.1.

Butanoate metabolism
- ATP + CoA + Acetoacetate -> PPi + AMP + H+ + Acetoacetyl-CoA in the cytosol. Acetoacetate:CoA ligase (AMP-forming) (EC 6.2.1.16), encoded by MBC9784810.1 or MBC9783590.1.

aerobic respiration I (cytochrome c)
- NADH + H+ + Ubiquinone-8 -> NAD + Ubiquinol-8 in the cytosol. dihydronicotinamide adenine dinucleotide-coenzyme Q reductase (EC 1.6.5.2, 1.6.5.3, 1.6.5.9), encoded by MBC9785207.1 or MBC9786649.1.
- Succinate + Ubiquinone-8 <-> Fumarate + Ubiquinol-8 in the cytosol. fumarate reductase complex (i.e. FRD, involved in anaerobic respiration, repressed in aerobic respiration) (EC 1.3.5.1, 1.3.99.1), encoded by MBC9782920.1 or MBC9782922.1 or MBC9782921.1.

ophiobolin F biosynthesis
- Geranylgeranyl diphosphate + Isopentenyldiphosphate -> pendp + PPi + H+ in the cytosol. geranylgeranyl-diphosphate:isopentenyl-diphosphate transtransferase (EC 2.5.1.81), encoded by MBC9783166.1.

enterobacterial common antigen biosynthesis
- UDP-N-acetylglucosamine + Undecaprenylphosphate <-> UMP + Undecaprenyl diphospho N-acetyl-glucosamine in the cytosol. UDP-N-acetyl-D-glucosamine:undecaprenyl-phosphate N-acetyl-D-glucosamine phosphotransferase (EC 2.7.8.33), encoded by MBC9784480.1.

Selenocompound metabolism
- Selenide + H2O + ATP -> Selenophosphate + Phosphate + AMP + 2 H+ in the cytosol. ATP:selenide, water phosphotransferase (EC 2.7.9.3), encoded by MBC9785564.1.

Fatty acid elongation
- Acetyl-CoA + Butyryl-CoA <-> 3-Oxohexanoyl-CoA + CoA in the cytosol. butanoyl-CoA:acetyl-CoA C-butanoyltransferase (EC 2.3.1.16, 2.3.1.9), encoded by MBC9784975.1.

Streptomycin biosynthesis
- ATP + D-Glucose -> ADP + H+ + D-glucose-6-phosphate in the cytosol. ATP:D-glucose 6-phosphotransferase (EC 2.7.1.1, 2.7.1.2), encoded by MBC9784150.1.

long-chain fatty acid activation
- ATP + CoA + ocdca -> strcoa + PPi + AMP + H+ in the cytosol. acyl-coenzyme A ligase (EC 6.2.1.3), encoded by MBC9784810.1 or MBC9783590.1.
- Myristic acid + ATP + CoA -> Myristoyl-CoA + PPi + AMP + H+ in the cytosol. acyl-coenzyme A ligase (EC 6.2.1.3), encoded by MBC9784810.1 or MBC9783590.1.

Carbon fixation pathways in prokaryotes
- Fumarate + FADH2 -> FAD + Succinate + H+ in the cytosol. Succinate:(acceptor) oxidoreductase (EC 1.3.99.1), encoded by MBC9782920.1.

Styrene degradation
- Acrylamide + H2O -> Acrylate + NH3 in the cytosol. AMID5 (EC 3.5.1.4), encoded by MBC9782898.1.

Flavonoid biosynthesis
- 4-Coumaroyl-CoA + 3 H+ + 3 Malonyl-CoA -> Isosalipurpol + 4 CoA + 3 CO2 in the cytosol. Malonyl-CoA:4-Coumaroyl-CoA malonyltransferase(cyclizing) (EC 2.3.1.74), encoded by MBC9782953.1.

Lipopolysaccharide biosynthesis
- UDP-N-acetylglucosamine + H+ + HMA -> UDP-3-O-(beta-hydroxymyristoyl)-N-acetylglucosamine + ACP in the cytosol. (R)-3-Hydroxytetradecanoly-[acyl-carrier-protein]:UDP-N-acetyl-glucosamine 3-O-(3-hydroxytetradecanoyl)transferase (EC 2.3.1.129), encoded by MBC9783504.1 or MBC9783360.1.
- 1-O-phosphonato-D-glycero-alpha-D-manno-heptopyranose + GTP <-> GDP-D-alpha-D-heptose + PPi in the cytosol. GTP:D-glycero-alpha-D-manno-heptose 1-phosphate guanylyltransferase (EC 2.7.7.71), encoded by MBC9784430.1.

9-decynoate biosynthesis
- Decanoate + ATP + ACP -> PPi + AMP + H+ + Decanoyl-ACP in the cytosol. acyl-[acyl-carrier-protein] synthetase  (n-C10:0) (EC 6.2.1.20), encoded by MBC9783956.1 or MBC9783956.1 or MBC9783504.1 or MBC9783360.1.

sedoheptulose bisphosphate bypass
- ATP + Sedoheptulose7-phosphate -> ADP + H+ + Sedoheptulose 1,7-bisphosphate in the cytosol. ATP:Sedoheptulose 7-phosphate 1-phosphotransferase (EC 2.7.1.11), encoded by MBC9784792.1 or MBC9784824.1.

Xylene degradation
- NAD + CoA + Propanal <-> NADH + H+ + Propionyl-CoA in the cytosol. propanal:NAD+ oxidoreductase (CoA-acylating) (EC 1.2.1.-, 1.2.1.87), encoded by MBC9783843.1.

thiamine diphosphate biosynthesis I (E. coli)
- (2R,5Z)-4-methyl-5-[2-(phosphonatooxy)ethylidene]-2,5-dihydro-1,3-thiazole-2-carboxylate + 2 H+ + 4-Amino-2-methyl-5-diphosphomethylpyrimidine -> CO2 + PPi + Thiamine phosphate in the cytosol. thiamin phosphate synthase (EC 2.5.1.3), encoded by MBC9784841.1 or MBC9784602.1.

thiazole biosynthesis II (aerobic bacteria)
- C-terminal Gly-Gly residue + 2 H2O + H+ + (2R,5Z)-4-methyl-5-[2-(phosphonatooxy)ethylidene]-2,5-dihydro-1,3-thiazole-2-carboxylate -> Iminoglycine + C-terminal Gly-NH-CH(2)-C(O)SH residue + 1-deoxy-D-xylulose5-phosphate in the cytosol. thiazole synthase (EC 2.8.1.10), encoded by MBC9783223.1.

bis(guanylyl molybdenum cofactor) biosynthesis
- H+ + Molybdopterin + Mo-molybdopterin <-> H2O + bis(molybdenum cofactor) in the cytosol. rxn41683_c0, encoded by MBC9783202.1.
- bis(molybdenum cofactor) + 2 GTP <-> bis(guanylyl molybdopterin) cofactor + 2 PPi in the cytosol. rxn44539_c0 (EC 2.7.7.77), encoded by MBC9783202.1.

prenylated FMNH2 biosynthesis
- FMNH2 + DMAP <-> 3,3,4,5-tetramethyl-7-[(2S,3S,4R)-2,3,4-trihydroxy-5-(phosphonatooxy)pentyl]-2,3-dihydro-1H,7H-naphtho[1,8-fg]pteridine-9,11(8H,10H)-dione + Phosphate in the cytosol. rxn46694_c0 (EC 2.5.1.129), encoded by MBC9783243.1.

biotin biosynthesis II
- L-Lysine + 8-Amino-7-oxononanoate <-> Allysine + 7-8-Diaminononanoate in the cytosol. L-lysine:8-amino-7-oxononanoate aminotransferase (EC 2.6.1.105), encoded by MBC9786244.1.

thiazole biosynthesis I (facultative anaerobic bacteria)
- NADPH + S-Adenosyl-L-methionine + L-Tyrosine <-> p-Cresol + NADP + L-Methionine + 5'-Deoxyadenosine + Iminoglycine in the cytosol. rxn42709_c0 (EC 4.1.99.19), encoded by MBC9783222.1.

guanylyl molybdenum cofactor biosynthesis
- GTP + Mo-molybdopterin <-> MGD + PPi in the cytosol. MobA (EC 2.7.7.77), encoded by MBC9783202.1.

reductive acetyl coenzyme A pathway I (homoacetogenic bacteria)
- 2 Oxidized-ferredoxins + H2O + CO <-> 2 Reduced-ferredoxins + CO2 + 3 H+ in the cytosol. rxn40505_c0 (EC 1.2.7.4), encoded by MBC9783581.1 or MBC9783046.1.

S-methyl-5'-thioadenosine degradation III
- H2O + H+ + 5-Methylthioadenosine -> 5'-Deoxy-5'-methylthioinosine + NH3 in the cytosol. S-methyl-5'-thioadenosine amidohydrolase (EC 3.5.4.31), encoded by MBC9785111.1 or MBC9784722.1 or MBC9785111.1 or MBC9783371.1 or MBC9784722.1.

bis(tungstenpterin) cofactor biosynthesis
- tungstate [extracellular space] + H2O [cytosol] + ATP [cytosol] -> tungstate [cytosol] + ADP [cytosol] + Phosphate [cytosol] + H+ [cytosol]. tungstate transport via ABC system (periplasm) (EC 7.3.2.g), encoded by MBC9784852.1 or MBC9784853.1 or MBC9784854.1.

superpathway of bacteriochlorophyll a biosynthesis
- Divinyl chlorophyllide a + 2 ADP + 2 Phosphate + 2 Oxidized-ferredoxins <-> 2 H2O + 2 ATP + Divinylprotochlorophyllide + 2 Reduced-ferredoxins in the cytosol. rxn45223_c0, encoded by MBC9784219.1 or MBC9784218.1 or MBC9784217.1.
- NADPH + 13(1)-Hydroxy-Mg-protoporphyrin IX 13-monomethyl ester -> NADP + 4 H+ + 13(1)-Oxo-Mg-protoporphyrin IX 13-monomethyl ester in the cytosol. RXN-8798 (EC 1.14.13.-), no gene assigned.

Carotenoid biosynthesis
- FAD + 4,4'-Diaponeurosporene <-> (4E,6E,8E,10E,12E,14E,16E,18E,20E)-2,6,10,15,19,23-hexamethyltetracosa-2,4,6,8,10,12,14,16,18,20,22-undecaene + FADH2 in the cytosol. 4,4'-diapophytoene:FAD oxidoreductase (EC 1.3.8.2), encoded by MBC9784223.1.

methylerythritol phosphate pathway I
- Oxidized-flavodoxins + H2O + 1-Hydroxy-2-methyl-2-butenyl 4-diphosphate <-> Reduced-flavodoxins + 2 H+ + 2-C-methyl-D-erythritol2-4-cyclodiphosphate in the cytosol. rxn43581_c0 (EC 1.17.7.3), encoded by MBC9783455.1.

UDP-N-acetyl-beta-L-fucosamine biosynthesis
- UDP-2-acetamido-2,6-dideoxy-beta-L-talose <-> UDP-2-acetamido-2,6-dideoxy-L-galactose(2-) in the cytosol. UDP-2-acetamido-2,6-dideoxy-beta-L-talose 2-epimerase (EC 5.1.3.28), encoded by MBC9785838.1.

glycogen degradation I
- Phosphate + Maltotetraose -> Glucose-1-phosphate + Amylotriose in the cytosol. maltodextrin phosphorylase (EC 2.4.1.1), encoded by MBC9784594.1 or MBC9786230.1.

L-lysine degradation VII
- H2O2 + 2-Oxo-6-aminocaproate -> 5-Aminopentanoate + H2O + CO2 in the cytosol. RXN-8243, no gene assigned.

pyridoxal 5'-phosphate biosynthesis II
- L-Glutamine + ribose-5-phosphate + Glyceraldehyde3-phosphate -> 3 H2O + Phosphate + Pyridoxal phosphate + L-Glutamate + H+ in the cytosol. pyridoxal 5'-phosphate synthase (glutamine hydrolyzing) (EC 4.3.3.6), no gene assigned.

UDP-N-acetylmuramoyl-pentapeptide biosynthesis III (meso-diaminopimelate containing)
- ATP + L-Glutamate + UDP-N-acetylmuramoyl-L-alanine -> UDP-N-acetyl-alpha-D-muramoyl-L-alanyl-L-glutamate + ADP + Phosphate + H+ in the cytosol. rxn47267_c0 (EC 6.3.2.aa), no gene assigned.
- H2O + ATP + UDP-N-acetyl-alpha-D-muramoyl-L-alanyl-L-glutamate -> PPi + AMP + 2 H+ + UDP-N-acetylmuramoyl-L-alanyl-D-glutamate in the cytosol. rxn41387_c0 (EC 5.1.1.e), no gene assigned.

L-histidine degradation V
- Pyruvate + L-Histidine -> L-Alanine in the cytosol. rxn45106_c0 (EC 2.6.1.58), no gene assigned.

cyanophycin metabolism
- [L-4-(L-arginin-2-N-yl)aspartic acid]n + ATP + L-Aspartate -> Cyanophycin-aspartate + ADP + Phosphate in the cytosol. CphA (ambiguous) (EC 6.3.2.29), no gene assigned.
- ATP + L-Arginine + Cyanophycin-aspartate -> ADP + Phosphate + [L-4-(L-arginin-2-N-yl)aspartic acid]n in the cytosol. cyanophycin synthase (L-arginine-adding) (EC 6.3.2.30), no gene assigned.